mannoseaerobicNH4 (SBRG/MetPath): Transport, Outer Membrane Porin (part 2 of 2)
Organism: Escherichia coli str. K-12 substr. MG1655
270 reactions and 7 genes.

reaction | equation | compartment | EC | gene rule | PMID
Glycerol-3-phosphate transport via diffusion (extracellular to periplasm) | Glycerol 3-phosphate [extracellular space] ⇌ Glycerol 3-phosphate [periplasm] | several | - | phoE or ompF or ompN or ompC | -
D-glycerate transport via diffusion (extracellular to periplasm) | (R)-Glycerate [extracellular space] ⇌ (R)-Glycerate [periplasm] | several | - | phoE or ompF or ompN or ompC | -
Glycolate transport via diffusion (extracellular to periplasm) | Glycolate [extracellular space] ⇌ Glycolate [periplasm] | several | - | phoE or ompF or ompN or ompC | -
Glycerol transport via diffusion (extracellular to periplasm) | Glycerol [extracellular space] ⇌ Glycerol [periplasm] | several | - | phoE or ompF or ompN or ompC | -
Glycine transport via diffusion (extracellular to periplasm) | Glycine [extracellular space] ⇌ Glycine [periplasm] | several | - | phoE or ompF or ompN or ompC | -
GMP transport via diffusion (extracellular to periplasm) | GMP [extracellular space] ⇌ GMP [periplasm] | several | - | ompN or ompC or phoE or ompF | -
Guanosine transport via diffusion (extracellular to periplasm) | Guanosine [extracellular space] ⇌ Guanosine [periplasm] | several | - | phoE or ompF or ompN or ompC | -
Glutathione (ox) transport via diffusion (extracellular to periplasm) | Oxidized glutathione [extracellular space] ⇌ Oxidized glutathione [periplasm] | several | - | phoE or ompF or ompN or ompC | -
Glutathione transport via diffusion (extracellular to periplasm) | Reduced glutathione [extracellular space] ⇌ Reduced glutathione [periplasm] | several | - | phoE or ompF or ompN or ompC | -
GTP transport via diffusion (extracellular to periplasm) | GTP [extracellular space] ⇌ GTP [periplasm] | several | - | phoE or ompF or ompN or ompC | -
Hydrogen peroxide transport via diffusion (external) | Hydrogen peroxide [extracellular space] ⇌ Hydrogen peroxide [periplasm] | several | - | phoE or ompF or ompN or ompC | -
H2O transport via diffusion (extracellular to periplasm) | H2O [extracellular space] ⇌ H2O [periplasm] | several | - | ompA or ompL or ompC or phoE or ompG or ompN or ompF (can also be spontaneous) | -
H2s transport via diffusion (extracellular to periplasm) | Hydrogen sulfide [extracellular space] ⇌ Hydrogen sulfide [periplasm] | several | - | phoE or ompF or ompN or ompC | -
Hydrogen transport via diffusion (extracellular to periplasm) | H2 [extracellular space] ⇌ H2 [periplasm] | several | - | phoE or ompF or ompN or ompC | -
3-hydroxycinnamic acid transport via diffusion (extracellular to periplasm) | 3-hydroxycinnamic acid [extracellular space] ⇌ 3-hydroxycinnamic acid [periplasm] | several | - | phoE or ompF or ompN or ompC | -
Mercury (Hg+2) transport via diffusion (extracellular to periplasm) | Hg2+ [extracellular space] ⇌ Hg2+ [periplasm] | several | - | phoE or ompF or ompN or ompC | -
L-histidine transport via diffusion (extracellular to periplasm) | L-Histidine [extracellular space] ⇌ L-Histidine [periplasm] | several | - | phoE or ompF or ompN or ompC | -
L-homoserine transport via diffusion (extracellular to periplasm) | L-Homoserine [extracellular space] ⇌ L-Homoserine [periplasm] | several | - | phoE or ompF or ompN or ompC | -
3-(3-hydroxyphenyl)propionate transport via diffusion (extracellular to periplasm) | 3-(3-hydroxy-phenyl)propionate [extracellular space] ⇌ 3-(3-hydroxy-phenyl)propionate [periplasm] | several | - | ompF or ompN or ompC or phoE | -
Hexanoate transport via diffusion (extracellular to periplasm) | Hexanoate (n-C6:0) [extracellular space] ⇌ Hexanoate (n-C6:0) [periplasm] | several | - | ompC or phoE or ompF or ompN | -
Hypoxanthine transport via diffusion (extracellular to periplasm) | Hypoxanthine [extracellular space] ⇌ Hypoxanthine [periplasm] | several | - | phoE or ompF or ompN or ompC | -
Proton transport via diffusion (extracellular to periplasm) | H+ [extracellular space] ⇌ H+ [periplasm] | several | - | ompF or ompN or ompC or phoE | -
L-idonate transport via diffusion (extracellular to periplasm) | L-Idonate [extracellular space] ⇌ L-Idonate [periplasm] | several | - | phoE or ompF or ompN or ompC | -
L-isoleucine transport via diffusion (extracellular to periplasm) | L-Isoleucine [extracellular space] ⇌ L-Isoleucine [periplasm] | several | - | phoE or ompF or ompN or ompC | -
IMP transport via diffusion (extracellular to periplasm) | IMP [extracellular space] ⇌ IMP [periplasm] | several | - | phoE or ompF or ompN or ompC | -
Indole transport via diffusion (extracellular to periplasm) | Indole [extracellular space] ⇌ Indole [periplasm] | several | - | phoE or ompF or ompN or ompC | -
Inositol transport via diffusion (extracellular to periplasm) | Myo-Inositol [extracellular space] ⇌ Myo-Inositol [periplasm] | several | - | phoE or ompF or ompN or ompC | -
Isethionate transport via diffusion (extracellular to periplasm) | Isethionic acid [extracellular space] ⇌ Isethionic acid [periplasm] | several | - | phoE or ompF or ompN or ompC | -
Potassium transport via diffusion (extracellular to periplasm) | Potassium [extracellular space] ⇌ Potassium [periplasm] | several | - | phoE or ompF or ompN or ompC | -
L-lactate transport via diffusion (extracellular to periplasm) | L-Lactate [extracellular space] ⇌ L-Lactate [periplasm] | several | - | ompF or ompN or ompC or phoE | -
L-alanyl-D-glutamate transport via diffusion (extracellular to periplasm) | L-alanine-D-glutamate [extracellular space] ⇌ L-alanine-D-glutamate [periplasm] | several | - | ompC or ompN or phoE or ompF | -
L-alanyl-L-glutamate transport via diffusion (extracellular to periplasm) | L-alanine-L-glutamate [extracellular space] ⇌ L-alanine-L-glutamate [periplasm] | several | - | ompC or ompN or phoE or ompF | -
Lactose transport via diffusion (extracellular to periplasm) | Lactose [extracellular space] ⇌ Lactose [periplasm] | several | - | phoE or ompF or ompN or ompC | -
L-leucine transport via diffusion (extracellular to periplasm) | L-Leucine [extracellular space] ⇌ L-Leucine [periplasm] | several | - | phoE or ompF or ompN or ompC | -
Lipoate transport via diffusion (extracellular to periplasm) | Lipoate [extracellular space] ⇌ Lipoate [periplasm] | several | - | ompN or ompC or ompF or phoE | -
L-lysine transport via diffusion (extracellular to periplasm) | L-Lysine [extracellular space] ⇌ L-Lysine [periplasm] | several | - | phoE or ompF or ompN or ompC | -
L-Lyxose transport via diffusion (extracellular to periplasm) | L-Lyxose [extracellular space] ⇌ L-Lyxose [periplasm] | several | - | phoE or ompF or ompN or ompC | -
D-Malate transport via diffusion (extracellular to periplasm) | D-Malate [extracellular space] ⇌ D-Malate [periplasm] | several | - | ompC or ompN or phoE or ompF | -
Malate transport via diffusion (extracellular to periplasm) | L-Malate [extracellular space] ⇌ L-Malate [periplasm] | several | - | phoE or ompF or ompN or ompC | -
Mannose 6-phosphate transport via diffusion (extracellular to periplasm) | D-Mannose 6-phosphate [extracellular space] ⇌ D-Mannose 6-phosphate [periplasm] | several | - | phoE or ompF or ompN or ompC | -
2-O-alpha-mannosyl-D-glycerate transport via diffusion (extracellular to periplasm) | 2(alpha-D-Mannosyl)-D-glycerate [extracellular space] ⇌ 2(alpha-D-Mannosyl)-D-glycerate [periplasm] | several | - | phoE or ompF or ompN or ompC | -
D-mannose transport via diffusion (extracellular to periplasm) | D-Mannose [extracellular space] ⇌ D-Mannose [periplasm] | several | - | phoE or ompF or ompN or ompC | -
Melibiose transport via diffusion (extracellular to periplasm) | Melibiose [extracellular space] ⇌ Melibiose [periplasm] | several | - | phoE or ompF or ompN or ompC | -
Methanol transport via diffusion (extracellular to periplasm) | Methanol [extracellular space] ⇌ Methanol [periplasm] | several | - | ompN or ompF or ompC or phoE | -
D-methionine transport via diffusion (extracellular to periplasm) | D-Methionine [extracellular space] ⇌ D-Methionine [periplasm] | several | - | phoE or ompF or ompN or ompC | -
L-methionine S-oxide diffusion (extracellular) | L-Methionine Sulfoxide [extracellular space] ⇌ L-Methionine Sulfoxide [periplasm] | several | - | phoE or ompF or ompN or ompC | -
L-methionine R-oxide diffusion (extracellular) | L-methionine-R-sulfoxide [extracellular space] ⇌ L-methionine-R-sulfoxide [periplasm] | several | - | phoE or ompF or ompN or ompC | -
L-methionine transport via diffusion (extracellular to periplasm) | L-Methionine [extracellular space] ⇌ L-Methionine [periplasm] | several | - | phoE or ompF or ompN or ompC | -
Magnesium (Mg+2) transport via diffusion (extracellular to periplasm) | Magnesium [extracellular space] ⇌ Magnesium [periplasm] | several | - | phoE or ompF or ompN or ompC | -
Minocycline transport via diffusion (extracellular to periplasm) | Minocycline [extracellular space] ⇌ Minocycline [periplasm] | several | - | ompN or ompC or ompF or phoE | -
S-methyl-L-methionine transport via diffusion (extracellular to periplasm) | S-Methyl-L-methionine [extracellular space] ⇌ S-Methyl-L-methionine [periplasm] | several | - | phoE or ompF or ompN or ompC | -
Mannitol transport via diffusion (extracellular to periplasm) | D-Mannitol [extracellular space] ⇌ D-Mannitol [periplasm] | several | - | phoE or ompF or ompN or ompC | -
Manganese (Mn+2) transport via diffusion (extracellular to periplasm) | Mn2+ [extracellular space] ⇌ Mn2+ [periplasm] | several | - | phoE or ompF or ompN or ompC | -
Molybdate transport via diffusion (extracellular to periplasm) | Molybdate [extracellular space] ⇌ Molybdate [periplasm] | several | - | phoE or ompF or ompN or ompC | -
Methanesulfonate transport via diffusion (extracellular to periplasm) | Methanesulfonate [extracellular space] ⇌ Methanesulfonate [periplasm] | several | - | phoE or ompF or ompN or ompC | -
Nitrious oxide transport via diffusion (extracellular to periplasm) | Nitrous oxide [extracellular space] ⇌ Nitrous oxide [periplasm] | several | - | phoE or ompF or ompN or ompC | -
Nicotinic acid transport via diffusion (extracellular to periplasm) | Nicotinate [extracellular space] ⇌ Nicotinate [periplasm] | several | - | phoE or ompF or ompN or ompC | -
Sodium transport via diffusion (extracellular to periplasm) | Sodium [extracellular space] ⇌ Sodium [periplasm] | several | - | phoE or ompF or ompN or ompC | -
Ammonia transport via diffusion (extracellular to periplasm) | Ammonium [extracellular space] ⇌ Ammonium [periplasm] | several | - | phoE or ompF or ompN or ompC | -
Nickel transport via diffusion (extracellular to periplasm) | Nickel [extracellular space] ⇌ Nickel [periplasm] | several | - | phoE or ompF or ompN or ompC | -
NMN transport via diffusion (extracellular to periplasm) | NMN [extracellular space] ⇌ NMN [periplasm] | several | - | phoE or ompF or ompN or ompC | -
Nitrite transport via diffusion (extracellular to periplasm) | Nitrite [extracellular space] ⇌ Nitrite [periplasm] | several | - | phoE or ompF or ompN or ompC | -
Nitrate transport via diffusion (extracellular to periplasm) | Nitrate [extracellular space] ⇌ Nitrate [periplasm] | several | - | ompN or phoE or ompF or ompC | -
Nitric oxide transport via diffusion (extracellular to periplasm) | Nitric oxide [extracellular space] ⇌ Nitric oxide [periplasm] | several | - | phoE or ompF or ompN or ompC | -
Superoxide anion transport via diffusion (extracellular to periplasm) | Superoxide anion [extracellular space] ⇌ Superoxide anion [periplasm] | several | - | ompN or ompC or phoE or ompF | -
Oxygen transport via diffusion (extracellular to periplasm) | O2 [extracellular space] ⇌ O2 [periplasm] | several | - | phoE or ompF or ompN or ompC | -
Octanoate transport via diffusion (extracellular to periplasm) | Octanoate (n-C8:0) [extracellular space] ⇌ Octanoate (n-C8:0) [periplasm] | several | - | phoE or ompF or ompN or ompC | -
Ornithine transport via diffusion (extracellular to periplasm) | Ornithine [extracellular space] ⇌ Ornithine [periplasm] | several | - | phoE or ompF or ompN or ompC | -
Orotate transport via diffusion (extracellular to periplasm) | Orotate [extracellular space] ⇌ Orotate [periplasm] | several | - | ompC or ompN or ompF or phoE | -
Phenethylacetaldehyde transport via diffusion (extracellular to periplasm) | Phenylacetaldehyde [extracellular space] ⇌ Phenylacetaldehyde [periplasm] | several | - | phoE or ompF or ompN or ompC | -
Phenethylamine transport via diffusion (extracellular to periplasm) | Phenethylamine [extracellular space] ⇌ Phenethylamine [periplasm] | several | - | phoE or ompF or ompN or ompC | -
L-phenylalanine transport via diffusion (extracellular to periplasm) | L-Phenylalanine [extracellular space] ⇌ L-Phenylalanine [periplasm] | several | - | phoE or ompF or ompN or ompC | -
Phosphate transport via diffusion (extracellular to periplasm) | Phosphate [extracellular space] ⇌ Phosphate [periplasm] | several | - | phoE or ompF or ompN or ompC | -
Pantothenate transport via diffusion (extracellular to periplasm) | (R)-Pantothenate [extracellular space] ⇌ (R)-Pantothenate [periplasm] | several | - | phoE or ompF or ompN or ompC | -
Propanal transport via diffusion (extracellular to periplasm) | Propanal [extracellular space] ⇌ Propanal [periplasm] | several | - | phoE or ompF or ompN or ompC | -
Propionate transport via diffusion | Propionate (n-C3:0) [extracellular space] ⇌ Propionate (n-C3:0) [periplasm] | several | - | ompN or ompF or ompC or phoE | -
3-phenylpropionate transport via diffusion (extracellular to periplasm) | Phenylpropanoate [extracellular space] ⇌ Phenylpropanoate [periplasm] | several | - | phoE or ompF or ompN or ompC | -
Phosphonate transport via diffusion (extracellular to periplasm) | Phosphonate [extracellular space] ⇌ Phosphonate [periplasm] | several | - | phoE or ompF or ompN or ompC | -
L-Prolinylglycine transport via diffusion (extracellular to periplasm) | L-Prolinylglycine [extracellular space] ⇌ L-Prolinylglycine [periplasm] | several | - | phoE or ompF or ompN or ompC | -
L-proline transport via diffusion (extracellular to periplasm) | L-Proline [extracellular space] ⇌ L-Proline [periplasm] | several | - | ompN or ompC or phoE or ompF | -
Psicoselysine transporter via diffusion (extracellular) | Psicoselysine [extracellular space] ⇌ Psicoselysine [periplasm] | several | - | ompC or ompN or phoE or ompF | -
Phospho-L-serine transport via diffusion (extracellular to periplasm) | O-Phospho-L-serine [extracellular space] ⇌ O-Phospho-L-serine [periplasm] | several | - | phoE or ompF or ompN or ompC | -
Putrescine transport via diffusion (extracellular to periplasm) | Putrescine [extracellular space] ⇌ Putrescine [periplasm] | several | - | phoE or ompF or ompN or ompC | -
Pyridoxamine transport via diffusion (extracellular) | Pyridoxamine [extracellular space] ⇌ Pyridoxamine [periplasm] | several | - | ompC or ompF or ompN or phoE | -
Pyridoxine transport via diffusion (extracellular) | Pyridoxine [extracellular space] ⇌ Pyridoxine [periplasm] | several | - | ompC or ompF or ompN or phoE | -
Pyridoxal transport via diffusion (extracellular) | Pyridoxal [extracellular space] ⇌ Pyridoxal [periplasm] | several | - | ompC or ompF or ompN or phoE | -
Pyruvate transport via diffusion (extracellular to periplasm) | Pyruvate [extracellular space] ⇌ Pyruvate [periplasm] | several | - | phoE or ompF or ompN or ompC | -
Quinate transport via diffusion (extracellular to periplasm) | Quinate [extracellular space] ⇌ Quinate [periplasm] | several | - | ompC or ompN or phoE or ompF | -
Ribose 5-phosphate transport via diffusion (extracellular to periplasm) | Alpha-D-Ribose 5-phosphate [extracellular space] ⇌ Alpha-D-Ribose 5-phosphate [periplasm] | several | - | phoE or ompF or ompN or ompC | -
Ribose transport via diffusion (extracellular to periplasm) | D-Ribose [extracellular space] ⇌ D-Ribose [periplasm] | several | - | phoE or ompF or ompN or ompC | -
L-rhamnose transport via diffusion (extracellular to periplasm) | L-Rhamnose [extracellular space] ⇌ L-Rhamnose [periplasm] | several | - | ompC or phoE or ompF or ompN | -
D-sorbitol transport via diffusion (extracellular to periplasm) | D-Sorbitol [extracellular space] ⇌ D-Sorbitol [periplasm] | several | - | phoE or ompF or ompN or ompC | -
Selenate transport via diffusion (extracellular to periplasm) | Selenate [extracellular space] ⇌ Selenate [periplasm] | several | - | ompN or ompF or ompC or phoE | -
L-serine transport via diffusion (extracellular to periplasm) | L-Serine [extracellular space] ⇌ L-Serine [periplasm] | several | - | phoE or ompF or ompN or ompC | -
Shikimate transport via diffusion (extracellular to periplasm) | Shikimate [extracellular space] ⇌ Shikimate [periplasm] | several | - | phoE or ompF or ompN or ompC | -
Selenite transport via diffusion (extracellular to periplasm) | Selenite [extracellular space] ⇌ Selenite [periplasm] | several | - | ompN or ompF or ompC or phoE | -
SO2 transport via diffusion (extracellular to periplasm) | Sulfur dioxide [extracellular space] ⇌ Sulfur dioxide [periplasm] | several | - | phoE or ompF or ompN or ompC | -
Sulfite transport via diffusion (extracellular to periplasm) | Sulfite [extracellular space] ⇌ Sulfite [periplasm] | several | - | phoE or ompF or ompN or ompC | -
Sulfate transport via diffusion (extracellular to periplasm) | Sulfate [extracellular space] ⇌ Sulfate [periplasm] | several | - | phoE or ompF or ompN or ompC | -
Spermidine transport via diffusion (extracellular to periplasm) | Spermidine [extracellular space] ⇌ Spermidine [periplasm] | several | - | phoE or ompF or ompN or ompC | -
Succinate transport via diffusion (extracellular to periplasm) | Succinate [extracellular space] ⇌ Succinate [periplasm] | several | - | phoE or ompF or ompN or ompC | -
Sucrose transport transport via diffusion (extracellular to periplasm) | Sucrose [extracellular space] ⇌ Sucrose [periplasm] | several | - | phoE or ompF or ompN or ompC | -
Sulfoaceate transport via diffusion (extracellular to periplasm) | Sulfoacetate [extracellular space] ⇌ Sulfoacetate [periplasm] | several | - | ompN or ompC or phoE or ompF | -
D-tartrate transport via diffusion (extracellular to periplasm) | D-tartrate [extracellular space] ⇌ D-tartrate [periplasm] | several | - | ompN or ompC or phoE or ompF | -
Tartrate transport via diffusion (extracellular to periplasm) | L-tartrate [extracellular space] ⇌ L-tartrate [periplasm] | several | - | phoE or ompF or ompN or ompC | -
Taurine transport via diffusion (extracellular to periplasm) | Taurine [extracellular space] ⇌ Taurine [periplasm] | several | - | phoE or ompF or ompN or ompC | -
Thiocyanate transport via diffusion (extracellular to periplasm) | Thiocyanate [extracellular space] ⇌ Thiocyanate [periplasm] | several | - | phoE or ompF or ompN or ompC | -
Thymidine transport via diffusion (extracellular to periplasm) | Thymidine [extracellular space] ⇌ Thymidine [periplasm] | several | - | phoE or ompF or ompN or ompC | -
Thiamine transport via diffusion (extracellular to periplasm) | Thiamin [extracellular space] ⇌ Thiamin [periplasm] | several | - | phoE or ompF or ompN or ompC | -
Phospho-L-threonine transport via diffusion (extracellular to periplasm) | L-Threonine O-3-phosphate [extracellular space] ⇌ L-Threonine O-3-phosphate [periplasm] | several | - | phoE or ompF or ompN or ompC | -
L-threonine transport via diffusion (extracellular to periplasm) | L-Threonine [extracellular space] ⇌ L-Threonine [periplasm] | several | - | phoE or ompF or ompN or ompC | -
Thymine transport via diffusion (extracellular to periplasm) | Thymine [extracellular space] ⇌ Thymine [periplasm] | several | - | ompF or ompN or ompC or phoE | -
Trimethylamine N-oxide transport via diffusion (extracellular to periplasm) | Trimethylamine N-oxide [extracellular space] ⇌ Trimethylamine N-oxide [periplasm] | several | - | phoE or ompF or ompN or ompC | -
Trimethylamine transport via diffusion (extracellular to periplasm) | Trimethylamine [extracellular space] ⇌ Trimethylamine [periplasm] | several | - | phoE or ompF or ompN or ompC | -
Trehalose transport via diffusion (extracellular to periplasm) | Trehalose [extracellular space] ⇌ Trehalose [periplasm] | several | - | phoE or ompF or ompN or ompC | -
L-tryptophan transport via diffusion (extracellular to periplasm) | L-Tryptophan [extracellular space] ⇌ L-Tryptophan [periplasm] | several | - | phoE or ompF or ompN or ompC | -
Thiosulfate transport via diffusion (extracellular to periplasm) | Thiosulfate [extracellular space] ⇌ Thiosulfate [periplasm] | several | - | phoE or ompF or ompN or ompC | -
Tetracycline transport via diffusion (extracellular to periplasm) | Tetracycline [extracellular space] ⇌ Tetracycline [periplasm] | several | - | ompN or ompC or ompF or phoE | -
Tungstate transport via diffusion (extracellular to periplasm) | Tungstate [extracellular space] ⇌ Tungstate [periplasm] | several | - | ompC or ompN or phoE or ompF | -
Tyramine transport via diffusion (extracellular to periplasm) | Tyramine [extracellular space] ⇌ Tyramine [periplasm] | several | - | phoE or ompF or ompN or ompC | -
Phopho-L-tyrosine transport via diffusion (extracellular to periplasm) | Phosphotyrosine [extracellular space] ⇌ Phosphotyrosine [periplasm] | several | - | ompC or phoE or ompF or ompN | -
L-tyrosine transport via diffusion (extracellular to periplasm) | L-Tyrosine [extracellular space] ⇌ L-Tyrosine [periplasm] | several | - | phoE or ompF or ompN or ompC | -
UDP-N-acetyl-D-glucosamine transport via diffusion (extracellular to periplasm) | UDP-N-acetyl-D-glucosamine [extracellular space] ⇌ UDP-N-acetyl-D-glucosamine [periplasm] | several | - | phoE or ompF or ompN or ompC | -
UDP-N-acetyl-D-galactosamine transport via diffusion (extracellular to periplasm) | UDP-N-acetyl-D-galactosamine [extracellular space] ⇌ UDP-N-acetyl-D-galactosamine [periplasm] | several | - | phoE or ompF or ompN or ompC | -
UDPgalactose transport via diffusion (extracellular to periplasm) | UDPgalactose [extracellular space] ⇌ UDPgalactose [periplasm] | several | - | phoE or ompF or ompN or ompC | -
UDP-D-glucuronate transport via diffusion (extracellular to periplasm) | UDP-D-glucuronate [extracellular space] ⇌ UDP-D-glucuronate [periplasm] | several | - | phoE or ompF or ompN or ompC | -
UDPglucose transport via diffusion (extracellular to periplasm) | UDPglucose [extracellular space] ⇌ UDPglucose [periplasm] | several | - | phoE or ompF or ompN or ompC | -
UMP transport via diffusion (extracellular to periplasm) | UMP [extracellular space] ⇌ UMP [periplasm] | several | - | ompF or ompN or ompC or phoE | -
Uracil transport via diffusion (extracellular to periplasm) | Uracil [extracellular space] ⇌ Uracil [periplasm] | several | - | phoE or ompF or ompN or ompC | -
Urea transport via diffusion (extracellular to periplasm) | Urea [extracellular space] ⇌ Urea [periplasm] | several | - | phoE or ompF or ompN or ompC | -
L-valine transport via diffusion (extracellular to periplasm) | L-Valine [extracellular space] ⇌ L-Valine [periplasm] | several | - | phoE or ompF or ompN or ompC | -
Xanthine transport via diffusion (extracellular to periplasm) | Xanthine [extracellular space] ⇌ Xanthine [periplasm] | several | - | phoE or ompF or ompN or ompC | -
XMP transport via diffusion (extracellular to periplasm) | Xanthosine 5'-phosphate [extracellular space] ⇌ Xanthosine 5'-phosphate [periplasm] | several | - | phoE or ompF or ompN or ompC | -
Xanthosine transport via diffusion (extracellular to periplasm) | Xanthosine [extracellular space] ⇌ Xanthosine [periplasm] | several | - | phoE or ompF or ompN or ompC | -
L-xylulose transport via diffusion (extracellular to periplasm) | L-Xylulose [extracellular space] ⇌ L-Xylulose [periplasm] | several | - | phoE or ompF or ompN or ompC | -
D-xylose transport via diffusion (extracellular to periplasm) | D-Xylose [extracellular space] ⇌ D-Xylose [periplasm] | several | - | phoE or ompF or ompN or ompC | -
Zinc (Zn+2) transport via diffusion (extracellular to periplasm) | Zinc [extracellular space] ⇌ Zinc [periplasm] | several | - | phoE or ompF or ompN or ompC | -